A KEGG organism pathway
Organism: Clostridium botulinum A ATCC 3502 (Prokaryotes > Bacteria > Clostridia > Clostridium)
Genes are placed on KEGG's reference pathway by orthology. The organism may not use every step.
Only part of this genome's gene assignments is listed here.

Reaction sequence 1 (genes listed for only part of it)
Step 1: GTP => Formamidopyrimidine nucleoside triphosphate. GTP + H2O <=> Formamidopyrimidine nucleoside triphosphate (R00428, EC 3.5.4.16). Catalysed by GTP cyclohydrolase IA: folE (CBO1556).
Step 2: Formamidopyrimidine nucleoside triphosphate => 2,5-Diaminopyrimidine nucleoside triphosphate. Formamidopyrimidine nucleoside triphosphate + H2O <=> 2,5-Diaminopyrimidine nucleoside triphosphate + Formate (R05046, EC 3.5.4.16). Catalysed by GTP cyclohydrolase IA: folE.
Step 3: 2,5-Diaminopyrimidine nucleoside triphosphate <=> 2,5-Diamino-6-(5'-triphosphoryl-3',4'-trihydroxy-2'-oxopentyl)-amino-4-oxopyrimidine (R05048, EC 3.5.4.16). Catalysed by GTP cyclohydrolase IA: folE.
Step 4: 2,5-Diamino-6-(5'-triphosphoryl-3',4'-trihydroxy-2'-oxopentyl)-amino-4-oxopyrimidine => 7,8-Dihydroneopterin 3'-triphosphate. 7,8-Dihydroneopterin 3'-triphosphate + H2O <=> 2,5-Diamino-6-(5'-triphosphoryl-3',4'-trihydroxy-2'-oxopentyl)-amino-4-oxopyrimidine (R04639, EC 3.5.4.16). Catalysed by GTP cyclohydrolase IA: folE.
Step 5: 7,8-Dihydroneopterin 3'-triphosphate => 6-Carboxy-5,6,7,8-tetrahydropterin. 7,8-Dihydroneopterin 3'-triphosphate + H2O <=> 6-Carboxy-5,6,7,8-tetrahydropterin + Acetaldehyde + Triphosphate (R09959, EC 4.1.2.50). Catalysed by 6-pyruvoyltetrahydropterin/6-carboxytetrahydropterin synthase: CBO0827, CBO1554.
Step 6: 6-Carboxy-5,6,7,8-tetrahydropterin => 7-Carboxy-7-carbaguanine. 6-Carboxy-5,6,7,8-tetrahydropterin <=> 7-Carboxy-7-carbaguanine + Ammonia (R10002, EC 4.3.99.3). Catalysed by 7-carboxy-7-deazaguanine synthase: CBO1555.
Step 7: 7-Carboxy-7-carbaguanine => 7-Cyano-7-carbaguanine. 2 ATP + Ammonia + 7-Carboxy-7-carbaguanine <=> 2 AMP + 2 Diphosphate + 7-Cyano-7-carbaguanine (R09978, EC 6.3.4.20). Catalysed by 7-cyano-7-deazaguanine synthase: CBO1557.
Step 8: 7-Cyano-7-carbaguanine => 7-Aminomethyl-7-carbaguanine. Reaction R07605.

Reaction sequence 2 (genes listed for only part of it)
Step 1: GTP => (8S)-3',8-Cyclo-7,8-dihydroguanosine 5'-triphosphate. GTP + S-Adenosyl-L-methionine + Reduced acceptor <=> (8S)-3',8-Cyclo-7,8-dihydroguanosine 5'-triphosphate + 5'-Deoxyadenosine + L-Methionine + Acceptor (R09394, EC 4.1.99.22). Catalysed by GTP 3',8-cyclase: moaA (CBO1940).
Step 2: (8S)-3',8-Cyclo-7,8-dihydroguanosine 5'-triphosphate => Precursor Z. (8S)-3',8-Cyclo-7,8-dihydroguanosine 5'-triphosphate + H2O <=> Precursor Z + Diphosphate (R11372, EC 4.6.1.17). Catalysed by cyclic pyranopterin monophosphate synthase: moaC (CBO1939).
Step 3: Precursor Z => Molybdopterin. Reaction R09395.
Step 4: Molybdopterin => Adenylated molybdopterin. ATP + Molybdopterin <=> Diphosphate + Adenylated molybdopterin (R09726, EC 2.7.7.75). Catalysed by molybdopterin adenylyltransferase: mogA (CBO1943).
Step 5: Adenylated molybdopterin => Molybdoenzyme molybdenum cofactor. Adenylated molybdopterin + Molybdate <=> Molybdoenzyme molybdenum cofactor + AMP + H2O (R09735, EC 2.10.1.1). Catalysed by molybdopterin molybdotransferase: moeA2 (CBO1941), moeA1 (CBO1942).

Further reactions
6-(Hydroxymethyl)-7,8-dihydropterin => 6-Hydroxymethyl-7,8-dihydropterin diphosphate. ATP + 6-(Hydroxymethyl)-7,8-dihydropterin <=> AMP + 6-Hydroxymethyl-7,8-dihydropterin diphosphate (R03503, EC 2.7.6.3). Catalysed by 2-amino-4-hydroxy-6-hydroxymethyldihydropteridine diphosphokinase: folK (CBO0830).
6-(Hydroxymethyl)-7,8-dihydropterin => Dihydropteroate. 6-(Hydroxymethyl)-7,8-dihydropterin + 4-Aminobenzoate <=> Dihydropteroate + H2O (R03066, EC 2.5.1.15). Catalysed by dihydropteroate synthase: folP (CBO0828).
6-Hydroxymethyl-7,8-dihydropterin diphosphate => Dihydropteroate. 6-Hydroxymethyl-7,8-dihydropterin diphosphate + 4-Aminobenzoate <=> Diphosphate + Dihydropteroate (R03067, EC 2.5.1.15). Catalysed by dihydropteroate synthase: folP.
Dihydropteroate => Dihydrofolate. ATP + Dihydropteroate + L-Glutamate <=> ADP + Orthophosphate + Dihydrofolate (R02237, EC 6.3.2.12, 6.3.2.17). Catalysed by dihydrofolate synthase / folylpolyglutamate synthase: folC (CBO3163).
GTP => 2,5-Diamino-6-(5-phospho-D-ribosylamino)pyrimidin-4(3H)-one. GTP + 4 H2O <=> Formate + 2,5-Diamino-6-(5-phospho-D-ribosylamino)pyrimidin-4(3H)-one + 2 Orthophosphate (R00425, EC 3.5.4.25). Catalysed by 3,4-dihydroxy 2-butanone 4-phosphate synthase / GTP cyclohydrolase II: ribA (CBO2864).
7,8-Dihydroneopterin 3'-triphosphate => 6-Pyruvoyltetrahydropterin. 7,8-Dihydroneopterin 3'-triphosphate <=> 6-Pyruvoyltetrahydropterin + Triphosphate (R04286, EC 4.2.3.12). Catalysed by 6-pyruvoyltetrahydropterin/6-carboxytetrahydropterin synthase: CBO0827, CBO1554.
4-(beta-D-Ribofuranosyl)aniline 5'-phosphate + 6-Hydroxymethyl-7,8-dihydropterin diphosphate => N-[(7,8-Dihydropterin-6-yl)methyl]-4-(beta-D-ribofuranosyl)aniline 5'-phosphate. 6-Hydroxymethyl-7,8-dihydropterin diphosphate + 4-(beta-D-Ribofuranosyl)aniline 5'-phosphate <=> N-[(7,8-Dihydropterin-6-yl)methyl]-4-(beta-D-ribofuranosyl)aniline 5'-phosphate + Diphosphate (R10339, EC 2.5.1.105). Catalysed by 7,8-dihydropterin-6-yl-methyl-4-(beta-D-ribofuranosyl)aminobenzene 5'-phosphate synthase: CBO0522, CBO1062, CBO2288.
Tetrahydrofolate <=> THF-L-glutamate. ATP + Tetrahydrofolate + L-Glutamate <=> ADP + Orthophosphate + THF-L-glutamate (R00942, EC 6.3.2.17). Catalysed by dihydrofolate synthase / folylpolyglutamate synthase: folC.
Molybdoenzyme molybdenum cofactor => Cytidylyl molybdenum cofactor. Molybdoenzyme molybdenum cofactor + CTP <=> Cytidylyl molybdenum cofactor + Diphosphate (R11582, EC 2.7.7.76). Catalysed by molybdenum cofactor cytidylyltransferase: CBO2849, CBO2891.
THF-polyglutamate <=> THF-polyglutamate. ATP + THF-polyglutamate(n) + L-Glutamate <=> ADP + Orthophosphate + THF-polyglutamate(n+1) (R04241, EC 6.3.2.17). Catalysed by dihydrofolate synthase / folylpolyglutamate synthase: folC.

Name of this pathway: Folate biosynthesis - Clostridium botulinum A ATCC 3502
KEGG pathway cbo00790
Class: Metabolism > Metabolism of cofactors and vitamins
